One subsystem of 53345.74 (emmamglass/PATHGENN), a genome-scale metabolic model of Enterococcus durans: 12 reactions and 13 genes.
The model file names no subsystems; reactions are grouped by the subsystem or pathway that their identifiers have in BiGG, VMH, KEGG or MetaCyc, so a group may be only a fragment of its pathway.
Gene identifiers with a prefix, such as edu:LIU_09945, appear to be sequence matches in KEGG and can belong to other species.

1. 5-Formyltetrahydrofolate Cyclo-Ligase, EC 6.3.3.2
   5-Formyltetrahydrofolate + ATP -> ADP + Phosphate + 5-10-Methenyltetrahydrofolate  (cytosol)
   Genes: edu:LIU_09945 or lpil:LIP_0154 or rum:CK1_06990

2. Methenyltetrahydrofolate Cyclohydrolase, EC 3.5.4.9
   H+ + 10-Formyltetrahydrofolate <-> 5-10-Methenyltetrahydrofolate + H2O  (cytosol)
   Genes: edu:LIU_05150 or pbk:Back11_04660

3. Methylenetetrahydrofolate Dehydrogenase (Nadp+), EC 1.5.1.5
   NADPH + 5-10-Methenyltetrahydrofolate <-> 5-10-Methylenetetrahydrofolate + NADP  (cytosol)
   Genes: edu:LIU_05150 or pbk:Back11_04660

4. N2-Formyl-N1-(5-phospho-D-ribosyl)glycinamide formyltransferase, EC 2.1.2.2
   N-Formyl-GAR + 2 H+ + Tetrahydrofolate <-> H2O + 5-10-Methenyltetrahydrofolate + GAR  (cytosol)
   Genes: edu:LIU_07020

5. 5,6,7,8-Tetrahydrofolate:Nadp+ Oxidoreductase, EC 1.5.1.3
   Folate + 2 NADPH + 2 H+ <-> Tetrahydrofolate + 2 NADP  (cytosol)
   Genes: edu:LIU_06500 or thr:TRQ7_05505 or edu:LIU_09970

6. 5,6,7,8-tetrahydrofolate:NADP+ oxidoreductase, EC 1.5.1.3
   NADP + Tetrahydrofolate <-> NADPH + H+ + Dihydrofolate  (cytosol)
   Genes: edu:LIU_06500 or thr:TRQ7_05505 or edu:LIU_09970

7. Dihydrofolate:NAD+ oxidoreductase, EC 1.5.1.3
   Dihydrofolate + NAD <-> NADH + H+ + Folate  (cytosol)
   Genes: edu:LIU_06500 or thr:TRQ7_05505 or edu:LIU_09970

8. 5,6,7,8-Tetrahydrofolate:NAD+ oxidoreductase, EC 1.5.1.3
   2 NAD + Tetrahydrofolate <-> 2 NADH + 2 H+ + Folate  (cytosol)
   Genes: edu:LIU_06500 or thr:TRQ7_05505 or edu:LIU_09970

9. Dihydrofolate:NADP+ oxidoreductase, EC 1.5.1.3
   NADP + Dihydrofolate <-> NADPH + H+ + Folate  (cytosol)
   Genes: edu:LIU_06500 or thr:TRQ7_05505 or edu:LIU_09970

10. 5,6,7,8-Tetrahydrofolate:NAD+ oxidoreductase, EC 1.5.1.3
   NADH + H+ + Dihydrofolate <-> NAD + Tetrahydrofolate  (cytosol)
   Genes: edu:LIU_06500 or thr:TRQ7_05505 or edu:LIU_09970

11. 10-Formyltetrahydrofolate:L-methionyl-tRNA N-formyltransferase, EC 2.1.2.9
   10-Formyltetrahydrofolate + L-Methionyl-tRNA <-> N-Formylmethionyl-tRNA + H+ + Tetrahydrofolate  (cytosol)
   Genes: exm:U719_10860 or edu:LIU_02210

12. Formate--Tetrahydrofolate Ligase, EC 6.3.4.3
   ATP + Formate + Tetrahydrofolate <-> ADP + Phosphate + 10-Formyltetrahydrofolate  (cytosol)
   Genes: edu:LIU_07760 or asac:ATHSA_0965

Genes: edu:LIU_06500, thr:TRQ7_05505, edu:LIU_09970, exm:U719_10860, edu:LIU_02210, edu:LIU_05150, pbk:Back11_04660, edu:LIU_09945, lpil:LIP_0154, rum:CK1_06990, edu:LIU_07760, asac:ATHSA_0965, edu:LIU_07020

Subsystem: One carbon pool by folate